Transport, extracellular in Herbaspirillum hiltneri N3
Subsystem of KBase model GCF_001267925.1, a genome-scale metabolic model of Herbaspirillum hiltneri N3. It holds 3 reactions and 3 genes.
The model file names no subsystems; reactions are grouped by the subsystem or pathway that their identifiers have in BiGG, VMH, KEGG or MetaCyc, so a group may be only a fragment of its pathway.

- Ca2+ [cytosol] + H+ [extracellular space] <=> Ca2+ [extracellular space] + H+ [cytosol]. calcium transport in/out via proton antiporter (EC 2.A.19.-.-), encoded by F506_RS02725.
- H+ [extracellular space] + L-Lactate [extracellular space] <=> H+ [cytosol] + L-Lactate [cytosol]. L-lactate reversible transport via proton symport, encoded by F506_RS20465.
- Phosphate [extracellular space] + 3 Na+ [extracellular space] <=> Phosphate [cytosol] + 3 Na+ [cytosol]. phosphate transport in/out via three Na+ symporter (EC 2.A.58.-.-), encoded by F506_RS15000.